Tryptophan metabolism in Saccharomyces cerevisiae S288C
Subsystem of The Consensus Genome-Scale Metabolic Model of Yeast (hongzhonglu/digital_cell_course), a genome-scale metabolic model of Saccharomyces cerevisiae S288C. It holds 9 reactions and 9 genes.

reaction | equation | compartment | EC | gene rule | PMID
r_0567: indole-3-pyruvate decarboxylase | H+ + indole-3-pyruvate => CO2 + indol-3-ylacetaldehyde | cytoplasm | 4.1.1.-, 4.1.1.1, 4.1.1.43, 4.1.1.74 | PDC6 [YGR087C] or PDC1 [YLR044C] or PDC5 [YLR134W] | 12902239
r_0177: aldehyde dehydrogenase (indole-3-acetaldehyde, NADP) | H2O + indol-3-ylacetaldehyde + NADP(+) => 2 H+ + indole-3-acetate + NADPH | cytoplasm | 1.2.1.4 | ALD6 [YPL061W] | -
r_0694: L-tryptophan:oxygen 2,3-oxidoreductase (decyclizing) | L-tryptophan + oxygen => N-formyl-L-kynurenine | cytoplasm | 1.13.11.52 | BNA2 [YJR078W] | 12062417
r_0762: N-formyl-L-kynurenine amidohydrolase | H2O + N-formyl-L-kynurenine => formate + H+ + L-kynurenine | cytoplasm | 3.5.1.9 | BNA7 [YDR428C] | 18205391
r_0671: kynurenine 3-monooxygenase | H+ + L-kynurenine + NADPH + oxygen => 3-hydroxy-L-kynurenine + H2O + NADP(+) | cytoplasm | 1.14.13.9 | BNA4 [YBL098W] | 12062417
r_0045: 3-hydroxy-L-kynurenine hydrolase | 3-hydroxy-L-kynurenine + H2O => 3-hydroxyanthranilate + H+ + L-alanine | cytoplasm | 3.7.1.3 | BNA5 [YLR231C] | -
r_0058: 3-hydroxyanthranilate 3,4-dioxygenase | 3-hydroxyanthranilate + oxygen => 2-amino-3-carboxymuconate-6-semialdehyde | cytoplasm | 1.13.11.6 | BNA1 [YJR025C] | 9539135
r_2114: spontaneous 2-amino-3-carboxymuconate-6-semialdehyde to quinolinate | 2-amino-3-carboxymuconate-6-semialdehyde => H+ + H2O + quinolinate | cytoplasm | - | - | 18205391
r_2113: spontaneous kynurenic acid to quinaldic acid | 2 H+ + NADPH + kynurenic acid => H2O + NADP(+) + quinaldic acid | cytoplasm | - | - | 18205391